One subsystem of SRR9220107.asm1 (Gibbons-Lab/2021_microbiome_course_data), a genome-scale metabolic model of an organism or community that the file does not name: 6 reactions and 4 genes.
The model file names no subsystems; reactions are grouped by the subsystem or pathway that their identifiers have in BiGG, VMH, KEGG or MetaCyc, so a group may be only a fragment of its pathway.

1. MECDPDH4E
   2-C-methyl-D-erythritol 2,4-cyclodiphosphate + Reduced ferredoxin + H+ <-> Oxidized ferredoxin + 1-hydroxy-2-methyl-2-(E)-butenyl 4-diphosphate + H2O  (cytosol)
   Genes: k141_118_62

2. 1-hydroxy-2-methyl-2-(E)-butenyl 4-diphosphate reductase (dmpp), EC 1.17.1.2
   1-hydroxy-2-methyl-2-(E)-butenyl 4-diphosphate + H+ + NADPH -> Dimethylallyl diphosphate + H2O + NADP+  (cytosol)
   Genes: k141_267_82
   MetaNetX MNXR97525

3. 1-hydroxy-2-methyl-2-(E)-butenyl 4-diphosphate reductase (ipdp), EC 1.17.1.2
   1-hydroxy-2-methyl-2-(E)-butenyl 4-diphosphate + H+ + NADPH -> H2O + Isopentenyl diphosphate + NADP+  (cytosol)
   Genes: k141_267_82
   MetaNetX MNXR100810

4. Geranylgeranyltranstransferase, EC 2.5.1.81
   Geranylgeranyl diphosphate + Isopentenyl diphosphate -> All trans Pentaprenyl diphosphate + Diphosphate  (cytosol)
   Genes: k141_52_36 or k141_85_26
   Rhea 25694, 25695; KEGG R07475; MetaNetX MNXR100137

5. Trans pentaprenyltranstransferase, EC 2.5.1.-
   Isopentenyl diphosphate + All trans Pentaprenyl diphosphate -> All trans Hexaprenyl diphosphate + Diphosphate  (cytosol)
   Genes: k141_52_36
   Rhea 22632, 22633; KEGG R05613; MetaNetX MNXR103150

6. 2C-methyl-D-erythritol 2,4 cyclodiphosphate dehydratase
   2-C-methyl-D-erythritol 2,4-cyclodiphosphate + NADPH -> 1-hydroxy-2-methyl-2-(E)-butenyl 4-diphosphate + H2O + NADP+  (cytosol)
   Genes: k141_118_62
   MetaNetX MNXR101451

Genes: k141_267_82, k141_52_36, k141_85_26, k141_118_62

Subsystem: Terpenoid backbone biosynthesis